One subsystem of 856.21 (emmamglass/PATHGENN), a genome-scale metabolic model of Fusobacterium varium: 10 reactions and 20 genes.
The model file names no subsystems; reactions are grouped by the subsystem or pathway that their identifiers have in BiGG, VMH, KEGG or MetaCyc, so a group may be only a fragment of its pathway.
Gene identifiers with a prefix, such as cpor:BED41_12395, appear to be sequence matches in KEGG and can belong to other species.

1. (R)-S-Lactoylglutathione methylglyoxal-lyase (isomerizing), EC 4.4.1.5
   (R)-S-Lactoylglutathione <=> GSH + 2-Oxopropanal  (cytosol)
   Genes: cpor:BED41_12395 or efc:EFAU004_01644 or fva:FV113G1_29440 or coh:EAV92_14300

2. Glyoxalase Ii, EC 3.1.2.6
   H2O + (R)-S-Lactoylglutathione <=> D-Lactate + GSH + H+  (cytosol)
   Genes: ssch:LH95_06060 or haxi:HAALTHF_35130n or fva:FV113G1_12090 or gac:GACE_1621

3. D-Lactate Dehydrogenase, EC 1.1.1.28
   NAD + D-Lactate <=> NADH + Pyruvate + H+  (cytosol)
   Genes: fgo:C4N16_07380 or ful:C4N20_06770

4. L-Lactate Dehydrogenase (Ferricytochrome), EC 1.1.2.3
   2 Cytochrome c3+ + L-Lactate <=> 2 Cytochrome c2+ + Pyruvate + 2 H+  (cytosol)
   Genes: spiu:SPICUR_03650

5. NTP:pyruvate O2-phosphotransferase, EC 2.7.1.40
   NTP + Pyruvate <=> NDP + Phosphoenolpyruvate + H+  (cytosol)
   Genes: fva:FV113G1_02380 or fva:FV113G1_15240

6. ATP:pyruvate, water phosphotransferase, EC 2.7.9.2
   H2O + ATP + Pyruvate => Phosphate + AMP + Phosphoenolpyruvate + 3 H+  (cytosol)
   Genes: tgl:HFZ77_18495

7. 'malic' enzyme, EC 1.1.1.38, 1.1.1.39
   NAD + L-Malate <=> NADH + CO2 + Pyruvate  (cytosol)
   Genes: fva:FV113G1_25060

8. Pyruvate Formate Lyase, EC 2.3.1.54
   CoA + Pyruvate <=> Acetyl-CoA + Formate  (cytosol)
   Genes: fva:FV113G1_01690

9. Acetyl-CoA:propanoate CoA-transferase, EC 2.8.3.1
   Acetyl-CoA + Propionate <=> Acetate + Propionyl-CoA  (cytosol)
   Genes: fva:FV113G1_26860 or cpro:CPRO_16170

10. Ppdk, EC 2.7.9.1
   ATP + Phosphate + Pyruvate => PPi + AMP + Phosphoenolpyruvate + 2 H+  (cytosol)
   Genes: fva:FV113G1_27720 or ful:C4N20_09875

Subsystem: Pyruvate metabolism